A KEGG organism pathway
Organism: Aromatoleum bremense (Prokaryotes > Bacteria > Betaproteobacteria > Aromatoleum) (part 1 of 3)
The steps and any description are KEGG's general ones. This genome's genes are matched to them by orthology.

Reaction sequence 1:
1. Pyruvate <=> (S)-2-Acetolactate. (S)-2-Acetolactate + CO2 <=> 2 Pyruvate (R00226, EC 2.2.1.6). Catalysed by acetolactate synthase I/II/III large subunit: ilvB (pbN1_07270), ilvI (pbN1_33640); acetolactate synthase I/III small subunit: ilvN (pbN1_07260), ilvH (pbN1_33630).
2. (S)-2-Acetolactate <=> 3-Hydroxy-3-methyl-2-oxobutanoic acid (R05071, EC 1.1.1.86). Catalysed by ketol-acid reductoisomerase: ilvC (pbN1_33620).
3. 3-Hydroxy-3-methyl-2-oxobutanoic acid <=> (R)-2,3-Dihydroxy-3-methylbutanoate. (R)-2,3-Dihydroxy-3-methylbutanoate + NADP+ <=> 3-Hydroxy-3-methyl-2-oxobutanoic acid + NADPH + H+ (R04440, EC 1.1.1.86). Catalysed by ketol-acid reductoisomerase: ilvC.
Alternative to steps 2-3: (S)-2-Acetolactate => (R)-2,3-Dihydroxy-3-methylbutanoate. (R)-2,3-Dihydroxy-3-methylbutanoate + NADP+ <=> (S)-2-Acetolactate + NADPH + H+ (R04439, EC 1.1.1.86). Catalysed by ketol-acid reductoisomerase: ilvC.
4. (R)-2,3-Dihydroxy-3-methylbutanoate <=> 3-Methyl-2-oxobutanoic acid. (R)-2,3-Dihydroxy-3-methylbutanoate <=> 3-Methyl-2-oxobutanoic acid + H2O (R04441, EC 4.2.1.9). Catalysed by dihydroxy-acid dehydratase: ilvD (pbN1_25310).
5. 3-Methyl-2-oxobutanoic acid <=> L-Valine. L-Valine + 2-Oxoglutarate <=> 3-Methyl-2-oxobutanoic acid + L-Glutamate (R01214, EC 2.6.1.42). Catalysed by branched-chain amino acid aminotransferase: ilvE (pbN1_09450).
6. New starting compound: 2-Oxobutanoate <=> (S)-2-Aceto-2-hydroxybutanoate. Pyruvate + 2-Oxobutanoate <=> (S)-2-Aceto-2-hydroxybutanoate + CO2 (R08648, EC 2.2.1.6). Catalysed by acetolactate synthase I/II/III large subunit: ilvB, ilvI; acetolactate synthase I/III small subunit: ilvN, ilvH.
7. (S)-2-Aceto-2-hydroxybutanoate <=> (R)-3-Hydroxy-3-methyl-2-oxopentanoate (R05069, EC 1.1.1.86). Catalysed by ketol-acid reductoisomerase: ilvC.
8. (R)-3-Hydroxy-3-methyl-2-oxopentanoate <=> (R)-2,3-Dihydroxy-3-methylpentanoate. (R)-2,3-Dihydroxy-3-methylpentanoate + NADP+ <=> (R)-3-Hydroxy-3-methyl-2-oxopentanoate + NADPH + H+ (R05068, EC 1.1.1.86). Catalysed by ketol-acid reductoisomerase: ilvC.
9. (R)-2,3-Dihydroxy-3-methylpentanoate <=> (S)-3-Methyl-2-oxopentanoic acid. (R)-2,3-Dihydroxy-3-methylpentanoate <=> (S)-3-Methyl-2-oxopentanoic acid + H2O (R05070, EC 4.2.1.9). Catalysed by dihydroxy-acid dehydratase: ilvD.
10. (S)-3-Methyl-2-oxopentanoic acid <=> L-Isoleucine. L-Isoleucine + 2-Oxoglutarate <=> (S)-3-Methyl-2-oxopentanoic acid + L-Glutamate (R02199, EC 2.6.1.42). Catalysed by branched-chain amino acid aminotransferase: ilvE.

Reaction sequence 2:
1. 5-Phospho-alpha-D-ribose 1-diphosphate <=> 1-(5-Phospho-D-ribosyl)-ATP. 1-(5-Phospho-D-ribosyl)-ATP + Diphosphate <=> ATP + 5-Phospho-alpha-D-ribose 1-diphosphate (R01071, EC 2.4.2.17). Catalysed by ATP phosphoribosyltransferase: hisG (pbN1_11180); ATP phosphoribosyltransferase regulatory subunit: hisZ (pbN1_10850).
2. 1-(5-Phospho-D-ribosyl)-ATP <=> Phosphoribosyl-AMP. 1-(5-Phospho-D-ribosyl)-ATP + H2O <=> Phosphoribosyl-AMP + Diphosphate (R04035, EC 3.6.1.31). Catalysed by phosphoribosyl-ATP pyrophosphohydrolase: hisE (pbN1_11100).
3. Phosphoribosyl-AMP <=> 5-(5-Phospho-D-ribosylaminoformimino)-1-(5-phosphoribosyl)-imidazole-4-carboxamide. Phosphoribosyl-AMP + H2O <=> 5-(5-Phospho-D-ribosylaminoformimino)-1-(5-phosphoribosyl)-imidazole-4-carboxamide (R04037, EC 3.5.4.19). Catalysed by phosphoribosyl-AMP cyclohydrolase: hisI (pbN1_11110).
4. 5-(5-Phospho-D-ribosylaminoformimino)-1-(5-phosphoribosyl)-imidazole-4-carboxamide <=> N-(5'-Phospho-D-1'-ribulosylformimino)-5-amino-1-(5''-phospho-D-ribosyl)-4-imidazolecarboxamide (R04640, EC 5.3.1.16). Catalysed by phosphoribosylformimino-5-aminoimidazole carboxamide ribotide isomerase: hisA (pbN1_11130).
5. N-(5'-Phospho-D-1'-ribulosylformimino)-5-amino-1-(5''-phospho-D-ribosyl)-4-imidazolecarboxamide <=> D-erythro-1-(Imidazol-4-yl)glycerol 3-phosphate. N-(5'-Phospho-D-1'-ribulosylformimino)-5-amino-1-(5''-phospho-D-ribosyl)-4-imidazolecarboxamide + L-Glutamine <=> D-erythro-1-(Imidazol-4-yl)glycerol 3-phosphate + 1-(5'-Phosphoribosyl)-5-amino-4-imidazolecarboxamide + L-Glutamate (R04558, EC 4.3.2.10). Catalysed by imidazole glycerol-phosphate synthase subunit HisF: hisF (pbN1_11120); imidazole glycerol-phosphate synthase subunit HisH: hisH (pbN1_11140).
6. D-erythro-1-(Imidazol-4-yl)glycerol 3-phosphate <=> 3-(Imidazol-4-yl)-2-oxopropyl phosphate. D-erythro-1-(Imidazol-4-yl)glycerol 3-phosphate <=> 3-(Imidazol-4-yl)-2-oxopropyl phosphate + H2O (R03457, EC 4.2.1.19). Catalysed by imidazoleglycerol-phosphate dehydratase: hisB (pbN1_11150).
7. 3-(Imidazol-4-yl)-2-oxopropyl phosphate <=> L-Histidinol phosphate. L-Histidinol phosphate + 2-Oxoglutarate <=> 3-(Imidazol-4-yl)-2-oxopropyl phosphate + L-Glutamate (R03243, EC 2.6.1.9). Catalysed by histidinol-phosphate aminotransferase: hisC1 (pbN1_11160), hisC2 (pbN1_29470).
8. L-Histidinol phosphate <=> L-Histidinol. L-Histidinol phosphate + H2O <=> L-Histidinol + Orthophosphate (R03013, EC 3.1.3.15). Catalysed by histidinol-phosphatase: pbN1_33770.
9. L-Histidinol <=> L-Histidinal. L-Histidinol + NAD+ <=> L-Histidinal + NADH + H+ (R03012, EC 1.1.1.23). Catalysed by histidinol dehydrogenase: hisD (pbN1_11170).
10. L-Histidinal <=> L-Histidine. L-Histidinal + H2O + NAD+ <=> L-Histidine + NADH + H+ (R01163, EC 1.1.1.23). Catalysed by histidinol dehydrogenase: hisD.

Reaction sequence 3:
1. L-Glutamate <=> L-Glutamyl-tRNA(Glu). tRNA(Glu) + L-Glutamate + ATP <=> L-Glutamyl-tRNA(Glu) + Diphosphate + AMP (R05578, EC 6.1.1.17). Catalysed by glutamyl-tRNA synthetase: gltX (pbN1_34820).
2. L-Glutamyl-tRNA(Glu) <=> (S)-4-Amino-5-oxopentanoate. L-Glutamyl-tRNA(Glu) + NADPH + H+ <=> (S)-4-Amino-5-oxopentanoate + tRNA(Glu) + NADP+ (R04109, EC 1.2.1.70). Catalysed by glutamyl-tRNA reductase: hemA (pbN1_10540).
3. (S)-4-Amino-5-oxopentanoate <=> 5-Aminolevulinate. 5-Aminolevulinate <=> (S)-4-Amino-5-oxopentanoate (R02272, EC 5.4.3.8). Catalysed by glutamate-1-semialdehyde 2,1-aminomutase: hemL (pbN1_25700).
4. 5-Aminolevulinate <=> Porphobilinogen. 2 5-Aminolevulinate <=> Porphobilinogen + 2 H2O (R00036, EC 4.2.1.24). Catalysed by porphobilinogen synthase: hemB (pbN1_09800).
5. Porphobilinogen <=> Hydroxymethylbilane. 4 Porphobilinogen + H2O <=> Hydroxymethylbilane + 4 Ammonia (R00084, EC 2.5.1.61). Catalysed by hydroxymethylbilane synthase: hemC (pbN1_10460).
6. Hydroxymethylbilane <=> Uroporphyrinogen III. Hydroxymethylbilane <=> Uroporphyrinogen III + H2O (R03165, EC 4.2.1.75). Catalysed by uroporphyrinogen-III synthase: hemD (pbN1_10450).
7. Uroporphyrinogen III <=> Coproporphyrinogen III. Uroporphyrinogen III <=> Coproporphyrinogen III + 4 CO2 (R03197, EC 4.1.1.37). Catalysed by uroporphyrinogen decarboxylase: hemE1 (pbN1_17680).
8. Coproporphyrinogen III <=> Protoporphyrinogen IX. Coproporphyrinogen III + Oxygen <=> Protoporphyrinogen IX + 2 CO2 + 2 H2O (R03220, EC 1.3.3.3). Catalysed by coproporphyrinogen III oxidase: hemF (pbN1_10420). Alternatively: Coproporphyrinogen III + 2 S-Adenosyl-L-methionine <=> Protoporphyrinogen IX + 2 CO2 + 2 L-Methionine + 2 5'-Deoxyadenosine (R06895, EC 1.3.98.3). Catalysed by oxygen-independent coproporphyrinogen III oxidase: hemN (pbN1_04890).
9. Protoporphyrinogen IX => Protoporphyrin. Protoporphyrinogen IX + 3 Acceptor <=> Protoporphyrin + 3 Reduced acceptor (R12605, EC 1.3.99.-). Catalysed by protoporphyrinogen IX oxidase: pbN1_25490, pbN1_31670.
10. Protoporphyrin <=> Heme. Protoporphyrin + Fe2+ <=> Heme + 2 H+ (R00310, EC 4.98.1.1). Catalysed by protoporphyrin/coproporphyrin ferrochelatase: hemH (pbN1_06970).

Reaction sequence 4:
1. Chorismate <=> 4-Hydroxybenzoate. 4-Hydroxybenzoate + Pyruvate <=> Chorismate (R01302, EC 4.1.3.40). Catalysed by chorismate lyase: ubiC (pbN1_14830).
2. 4-Hydroxybenzoate + all-trans-Polyprenyl diphosphate <=> 4-Hydroxy-3-polyprenylbenzoate. all-trans-Polyprenyl diphosphate + 4-Hydroxybenzoate <=> 4-Hydroxy-3-polyprenylbenzoate + Diphosphate (R05000, EC 2.5.1.39). Catalysed by 4-hydroxybenzoate polyprenyltransferase: ubiA (pbN1_14820).
3. 4-Hydroxy-3-polyprenylbenzoate <=> 2-Polyprenylphenol. 2-Polyprenylphenol + CO2 <=> 4-Hydroxy-3-polyprenylbenzoate (R04985, EC 4.1.1.98). Catalysed by 4-hydroxy-3-polyprenylbenzoate decarboxylase: ubiD2 (pbN1_14760); flavin prenyltransferase: ubiX1 (pbN1_00400), ubiX2 (pbN1_19140).
4. 2-Polyprenylphenol <=> 2-Polyprenyl-6-hydroxyphenol. 2-Polyprenylphenol + NADPH + H+ + Oxygen <=> 2-Polyprenyl-6-hydroxyphenol + NADP+ + H2O (R08768, EC 1.14.13.240). Catalysed by 2-polyprenylphenol 6-hydroxylase: pbN1_12010.
5. 2-Polyprenyl-6-hydroxyphenol <=> 2-Polyprenyl-6-methoxyphenol. 2-Polyprenyl-6-hydroxyphenol + S-Adenosyl-L-methionine <=> 2-Polyprenyl-6-methoxyphenol + S-Adenosyl-L-homocysteine (R08769, EC 2.1.1.222). Catalysed by 2-polyprenyl-6-hydroxyphenyl methylase / 3-demethylubiquinone-9 3-methyltransferase: ubiG (pbN1_29410).
6. 2-Polyprenyl-6-methoxyphenol <=> 2-Methoxy-6-all-trans-polyprenyl-1,4-benzoquinol. 2-Polyprenyl-6-methoxyphenol + Oxygen <=> 2-Methoxy-6-all-trans-polyprenyl-1,4-benzoquinol + H2O (R12658, EC 1.14.13.-). Catalysed by 2-octaprenyl-6-methoxyphenol hydroxylase: pbN1_10370.
7. 2-Methoxy-6-all-trans-polyprenyl-1,4-benzoquinol <=> 5-Methoxy-2-methyl-3-(all-trans-polyprenyl)benzene-1,4-diol. S-Adenosyl-L-methionine + 2-Methoxy-6-all-trans-polyprenyl-1,4-benzoquinol <=> S-Adenosyl-L-homocysteine + 5-Methoxy-2-methyl-3-(all-trans-polyprenyl)benzene-1,4-diol (R09737, EC 2.1.1.201). Catalysed by demethylmenaquinone methyltransferase / 2-methoxy-6-polyprenyl-1,4-benzoquinol methylase: ubiE (pbN1_18600).
8. 5-Methoxy-2-methyl-3-(all-trans-polyprenyl)benzene-1,4-diol <=> 3-Demethylubiquinol. 5-Methoxy-2-methyl-3-(all-trans-polyprenyl)benzene-1,4-diol + Reduced acceptor + Oxygen <=> 3-Demethylubiquinol + Acceptor + H2O (R12067, EC 1.14.99.60). Catalysed by 3-demethoxyubiquinol 3-hydroxylase: coq (pbN1_09170).
9. 3-Demethylubiquinol <=> Ubiquinol. S-Adenosyl-L-methionine + 3-Demethylubiquinol <=> S-Adenosyl-L-homocysteine + Ubiquinol (R12657, EC 2.1.1.64). Catalysed by 2-polyprenyl-6-hydroxyphenyl methylase / 3-demethylubiquinone-9 3-methyltransferase: ubiG.

Reaction sequence 5:
1. D-Glyceraldehyde 3-phosphate + Pyruvate <=> 1-Deoxy-D-xylulose 5-phosphate. Pyruvate + D-Glyceraldehyde 3-phosphate <=> 1-Deoxy-D-xylulose 5-phosphate + CO2 (R05636, EC 2.2.1.7). Catalysed by 1-deoxy-D-xylulose-5-phosphate synthase: dxs (pbN1_28790).
2. 1-Deoxy-D-xylulose 5-phosphate <=> 2-C-Methyl-D-erythritol 4-phosphate. 2-C-Methyl-D-erythritol 4-phosphate + NADP+ <=> 1-Deoxy-D-xylulose 5-phosphate + NADPH + H+ (R05688, EC 1.1.1.267). Catalysed by 1-deoxy-D-xylulose-5-phosphate reductoisomerase: dxr (pbN1_35970).
3. 2-C-Methyl-D-erythritol 4-phosphate <=> 4-(Cytidine 5'-diphospho)-2-C-methyl-D-erythritol. 2-C-Methyl-D-erythritol 4-phosphate + CTP <=> 4-(Cytidine 5'-diphospho)-2-C-methyl-D-erythritol + Diphosphate (R05633, EC 2.7.7.60). Catalysed by 2-C-methyl-D-erythritol 4-phosphate cytidylyltransferase: ispD (pbN1_40390).
4. 4-(Cytidine 5'-diphospho)-2-C-methyl-D-erythritol <=> 2-Phospho-4-(cytidine 5'-diphospho)-2-C-methyl-D-erythritol. 4-(Cytidine 5'-diphospho)-2-C-methyl-D-erythritol + ATP <=> 2-Phospho-4-(cytidine 5'-diphospho)-2-C-methyl-D-erythritol + ADP (R05634, EC 2.7.1.148). Catalysed by 4-diphosphocytidyl-2-C-methyl-D-erythritol kinase: ispE (pbN1_11680).
5. 2-Phospho-4-(cytidine 5'-diphospho)-2-C-methyl-D-erythritol <=> 2-C-Methyl-D-erythritol 2,4-cyclodiphosphate. 2-Phospho-4-(cytidine 5'-diphospho)-2-C-methyl-D-erythritol <=> 2-C-Methyl-D-erythritol 2,4-cyclodiphosphate + CMP (R05637, EC 4.6.1.12). Catalysed by 2-C-methyl-D-erythritol 2,4-cyclodiphosphate synthase: ispF (pbN1_40380).
6. 2-C-Methyl-D-erythritol 2,4-cyclodiphosphate <=> 1-Hydroxy-2-methyl-2-butenyl 4-diphosphate. 2-C-Methyl-D-erythritol 2,4-cyclodiphosphate + 2 Reduced ferredoxin <=> 1-Hydroxy-2-methyl-2-butenyl 4-diphosphate + H2O + 2 Oxidized ferredoxin (R08689, EC 1.17.7.1). Catalysed by (E)-4-hydroxy-3-methylbut-2-enyl-diphosphate synthase: ispG (pbN1_10950). Alternatively: 1-Hydroxy-2-methyl-2-butenyl 4-diphosphate + H2O + Oxidized flavodoxin <=> 2-C-Methyl-D-erythritol 2,4-cyclodiphosphate + Reduced flavodoxin (R10859, EC 1.17.7.3). Catalysed by (E)-4-hydroxy-3-methylbut-2-enyl-diphosphate synthase: ispG.
7. 1-Hydroxy-2-methyl-2-butenyl 4-diphosphate <=> Isopentenyl diphosphate. 1-Hydroxy-2-methyl-2-butenyl 4-diphosphate + 2 Reduced ferredoxin + 2 H+ <=> Isopentenyl diphosphate + 2 Oxidized ferredoxin + H2O (R05884, EC 1.17.7.4). Catalysed by 4-hydroxy-3-methylbut-2-en-1-yl diphosphate reductase: ispH (pbN1_28830).
8. Isopentenyl diphosphate <=> Dimethylallyl diphosphate (R01123, EC 5.3.3.2). Catalysed by isopentenyl-diphosphate Delta-isomerase: idi (pbN1_00420).

Reaction sequence 6:
1. Chorismate <=> 4-Hydroxybenzoate. Reaction R01302 (ubiC), as in step 1 of reaction sequence 4.
2. 4-Hydroxybenzoate + all-trans-Polyprenyl diphosphate <=> 4-Hydroxy-3-polyprenylbenzoate. Reaction R05000 (ubiA), as in step 2 of reaction sequence 4.
3. 4-Hydroxy-3-polyprenylbenzoate <=> 2-Polyprenylphenol. Reaction R04985 (ubiD2, ubiX1, ubiX2), as in step 3 of reaction sequence 4.
4. 2-Polyprenylphenol <=> 2-Polyprenyl-6-hydroxyphenol. 2-Polyprenylphenol + Prephenate + Acceptor <=> 2-Polyprenyl-6-hydroxyphenol + Phenylpyruvate + CO2 + Reduced acceptor (R13439, EC 1.97.1.15). Catalysed by 2-(all-trans-polyprenyl)phenol 6-hydroxylase (prephenate) UbiU: pbN1_21920; 2-(all-trans-polyprenyl)phenol 6-hydroxylase (prephenate) UbiV: pbN1_21910.
5. 2-Polyprenyl-6-hydroxyphenol <=> 2-Polyprenyl-6-methoxyphenol. Reaction R08769 (ubiG), as in step 5 of reaction sequence 4.
6. 2-Polyprenyl-6-methoxyphenol <=> 2-Methoxy-6-all-trans-polyprenyl-1,4-benzoquinol. 2-Polyprenyl-6-methoxyphenol + Prephenate + Acceptor <=> 2-Methoxy-6-all-trans-polyprenyl-1,4-benzoquinol + Phenylpyruvate + CO2 + Reduced acceptor (R13440, EC 1.97.1.15). Catalysed by 2-(all-trans-polyprenyl)phenol 6-hydroxylase (prephenate) UbiU: pbN1_21920; 2-(all-trans-polyprenyl)phenol 6-hydroxylase (prephenate) UbiV: pbN1_21910.
7. 2-Methoxy-6-all-trans-polyprenyl-1,4-benzoquinol <=> 5-Methoxy-2-methyl-3-(all-trans-polyprenyl)benzene-1,4-diol. Reaction R09737 (ubiE), as in step 7 of reaction sequence 4.
8. 5-Methoxy-2-methyl-3-(all-trans-polyprenyl)benzene-1,4-diol <=> 3-Demethylubiquinol. 5-Methoxy-2-methyl-3-(all-trans-polyprenyl)benzene-1,4-diol + Prephenate + Acceptor <=> 3-Demethylubiquinol + Phenylpyruvate + CO2 + Reduced acceptor (R13441, EC 1.97.1.15). Catalysed by 2-(all-trans-polyprenyl)phenol 6-hydroxylase (prephenate) UbiU: pbN1_21920; 2-(all-trans-polyprenyl)phenol 6-hydroxylase (prephenate) UbiV: pbN1_21910.
9. 3-Demethylubiquinol <=> Ubiquinol. Reaction R12657 (ubiG), as in step 9 of reaction sequence 4.

Reaction sequence 7:
1. Phosphoenolpyruvate + D-Erythrose 4-phosphate <=> 2-Dehydro-3-deoxy-D-arabino-heptonate 7-phosphate. Phosphoenolpyruvate + D-Erythrose 4-phosphate + H2O <=> 2-Dehydro-3-deoxy-D-arabino-heptonate 7-phosphate + Orthophosphate (R01826, EC 2.5.1.54). Catalysed by 3-deoxy-7-phosphoheptulonate synthase: aroG (pbN1_09520), aroF (pbN1_36300).
2. 2-Dehydro-3-deoxy-D-arabino-heptonate 7-phosphate <=> 3-Dehydroquinate. 2-Dehydro-3-deoxy-D-arabino-heptonate 7-phosphate <=> 3-Dehydroquinate + Orthophosphate (R03083, EC 4.2.3.4). Catalysed by 3-dehydroquinate synthase: aroB (pbN1_14580).
3. 3-Dehydroquinate <=> 3-Dehydroshikimate. 3-Dehydroquinate <=> 3-Dehydroshikimate + H2O (R03084, EC 4.2.1.10). Catalysed by 3-dehydroquinate dehydratase I: aroD (pbN1_31420); 3-dehydroquinate dehydratase II: aroQ (pbN1_26810).
4. 3-Dehydroshikimate <=> Shikimate. Shikimate + NADP+ <=> 3-Dehydroshikimate + NADPH + H+ (R02413, EC 1.1.1.25). Catalysed by shikimate dehydrogenase: aroE (pbN1_25730).
5. Shikimate <=> Shikimate 3-phosphate. ATP + Shikimate <=> ADP + Shikimate 3-phosphate (R02412, EC 2.7.1.71). Catalysed by shikimate kinase: aroK2 (pbN1_14590).
6. Shikimate 3-phosphate <=> 5-O-(1-Carboxyvinyl)-3-phosphoshikimate. Phosphoenolpyruvate + Shikimate 3-phosphate <=> Orthophosphate + 5-O-(1-Carboxyvinyl)-3-phosphoshikimate (R03460, EC 2.5.1.19). Catalysed by 3-phosphoshikimate 1-carboxyvinyltransferase: aroA (pbN1_29490).
7. 5-O-(1-Carboxyvinyl)-3-phosphoshikimate <=> Chorismate. 5-O-(1-Carboxyvinyl)-3-phosphoshikimate <=> Chorismate + Orthophosphate (R01714, EC 4.2.3.5). Catalysed by chorismate synthase: aroC1 (pbN1_00430), aroC2 (pbN1_07250).

Reaction sequence 8:
1. Chorismate <=> Anthranilate. Chorismate + Ammonia <=> Anthranilate + Pyruvate + H2O (R00985, EC 4.1.3.27). Catalysed by anthranilate synthase component I: trpE (pbN1_27410); anthranilate synthase component II: trpG (pbN1_27580). Alternatively: Chorismate + L-Glutamine <=> Anthranilate + Pyruvate + L-Glutamate (R00986, EC 4.1.3.27). Catalysed by anthranilate synthase component I: trpE; anthranilate synthase component II: trpG.
2. Anthranilate <=> N-(5-Phospho-D-ribosyl)anthranilate. N-(5-Phospho-D-ribosyl)anthranilate + Diphosphate <=> Anthranilate + 5-Phospho-alpha-D-ribose 1-diphosphate (R01073, EC 2.4.2.18). Catalysed by anthranilate phosphoribosyltransferase: trpD (pbN1_27590).
3. N-(5-Phospho-D-ribosyl)anthranilate <=> 1-(2-Carboxyphenylamino)-1-deoxy-D-ribulose 5-phosphate (R03509, EC 5.3.1.24). Catalysed by phosphoribosylanthranilate isomerase: trpF (pbN1_07150).
4. 1-(2-Carboxyphenylamino)-1-deoxy-D-ribulose 5-phosphate <=> Indoleglycerol phosphate. 1-(2-Carboxyphenylamino)-1-deoxy-D-ribulose 5-phosphate <=> Indoleglycerol phosphate + CO2 + H2O (R03508, EC 4.1.1.48). Catalysed by indole-3-glycerol phosphate synthase: trpC (pbN1_27600).
5. Indoleglycerol phosphate <=> L-Tryptophan. L-Serine + Indoleglycerol phosphate <=> L-Tryptophan + D-Glyceraldehyde 3-phosphate + H2O (R02722, EC 4.2.1.20). Catalysed by tryptophan synthase alpha chain: trpA (pbN1_07130); tryptophan synthase beta chain: trpB1 (pbN1_07140); tryptophan synthase beta chain: trpB2 (pbN1_11910).

Reaction sequence 9:
1. Acetyl-CoA + Oxaloacetate <=> Citrate. Citrate + CoA <=> Acetyl-CoA + H2O + Oxaloacetate (R00351, EC 2.3.3.1). Catalysed by citrate synthase: gltA2 (pbN1_41040).
2. Citrate <=> cis-Aconitate. Citrate <=> cis-Aconitate + H2O (R01325, EC 4.2.1.3). Catalysed by aconitate hydratase 2 / 2-methylisocitrate dehydratase: acnB (pbN1_04460); aconitate hydratase A / 2-methylisocitrate dehydratase: acnA (pbN1_04480).
3. cis-Aconitate <=> Isocitrate. Isocitrate <=> cis-Aconitate + H2O (R01900, EC 4.2.1.3). Catalysed by aconitate hydratase 2 / 2-methylisocitrate dehydratase: acnB; aconitate hydratase A / 2-methylisocitrate dehydratase: acnA.
4. Isocitrate <=> Glyoxylate. Isocitrate <=> Succinate + Glyoxylate (R00479, EC 4.1.3.1). Catalysed by isocitrate/methylisocitrate lyase: aceA (pbN1_29010).
5. Acetyl-CoA + Glyoxylate <=> (S)-Malate. (S)-Malate + CoA <=> Acetyl-CoA + H2O + Glyoxylate (R00472, EC 2.3.3.9). Catalysed by malate synthase: glcB (pbN1_30150).
6. (S)-Malate <=> Oxaloacetate. (S)-Malate + NAD+ <=> Oxaloacetate + NADH + H+ (R00342, EC 1.1.1.37). Catalysed by malate dehydrogenase: mdh (pbN1_41110).

Reaction sequence 10:
1. L-Aspartate <=> 4-Phospho-L-aspartate. ATP + L-Aspartate <=> ADP + 4-Phospho-L-aspartate (R00480, EC 2.7.2.4). Catalysed by aspartate kinase: lysC (pbN1_30990).
2. 4-Phospho-L-aspartate <=> L-Aspartate 4-semialdehyde. L-Aspartate 4-semialdehyde + Orthophosphate + NADP+ <=> 4-Phospho-L-aspartate + NADPH + H+ (R02291, EC 1.2.1.11). Catalysed by aspartate-semialdehyde dehydrogenase: asd (pbN1_07190).
3. L-Aspartate 4-semialdehyde <=> L-Homoserine. L-Homoserine + NAD+ <=> L-Aspartate 4-semialdehyde + NADH + H+ (R01773, EC 1.1.1.3). Catalysed by homoserine dehydrogenase: hom (pbN1_06060). Alternatively: L-Homoserine + NADP+ <=> L-Aspartate 4-semialdehyde + NADPH + H+ (R01775, EC 1.1.1.3). Catalysed by homoserine dehydrogenase: hom.
4. L-Homoserine <=> O-Phospho-L-homoserine. ATP + L-Homoserine <=> ADP + O-Phospho-L-homoserine (R01771, EC 2.7.1.39). Catalysed by phosphoserine / homoserine phosphotransferase: pbN1_21030; homoserine kinase type II: thrB (pbN1_24350).
5. O-Phospho-L-homoserine <=> L-Threonine. O-Phospho-L-homoserine + H2O <=> L-Threonine + Orthophosphate (R01466, EC 4.2.3.1). Catalysed by threonine synthase: thrC (pbN1_06000).

Reaction sequence 11:
1. D-Glucose 1-phosphate <=> ADP-glucose. ATP + D-Glucose 1-phosphate <=> Diphosphate + ADP-glucose (R00948, EC 2.7.7.27). Catalysed by glucose-1-phosphate adenylyltransferase: glgC (pbN1_34600).
2. ADP-glucose <=> Amylose. ADP-glucose + Amylose <=> ADP + Amylose (R02421, EC 2.4.1.21). Catalysed by starch synthase: glgA (pbN1_34630).
3. Amylose <=> Starch (R02110, EC 2.4.1.18). Catalysed by 1,4-alpha-glucan branching enzyme: glgB (pbN1_34240).
4. Starch <=> Maltodextrin. Starch + n H2O <=> (n+1) Maltodextrin (R11261, EC 3.2.1.68). Catalysed by isoamylase: glgX (pbN1_34580).
5. Maltodextrin <=> 1-alpha-D-[(1->4)-alpha-D-Glucosyl](n-1)-alpha-D-glucopyranoside (R01824, EC 5.4.99.15). Catalysed by (1->4)-alpha-D-glucan 1-alpha-D-glucosylmutase: malQ (pbN1_34620).
6. 1-alpha-D-[(1->4)-alpha-D-Glucosyl](n-1)-alpha-D-glucopyranoside <=> alpha,alpha-Trehalose. 1-alpha-D-[(1->4)-alpha-D-Glucosyl](n-1)-alpha-D-glucopyranoside + H2O <=> alpha,alpha-Trehalose + Maltodextrin (R11256, EC 3.2.1.141). Catalysed by maltooligosyltrehalose trehalohydrolase: treZ (pbN1_34610).

Reaction sequence 12:
1. 3-Methyl-2-oxobutanoic acid + Acetyl-CoA <=> alpha-Isopropylmalate. alpha-Isopropylmalate + CoA <=> Acetyl-CoA + 3-Methyl-2-oxobutanoic acid + H2O (R01213, EC 2.3.3.13). Catalysed by 2-isopropylmalate synthase: leuA (pbN1_33510).
2. alpha-Isopropylmalate <=> (2R,3S)-3-Isopropylmalate. alpha-Isopropylmalate <=> 2-Isopropylmaleate + H2O (R03968, EC 4.2.1.33). Catalysed by 3-isopropylmalate/(R)-2-methylmalate dehydratase large subunit: leuC (pbN1_07220); 3-isopropylmalate/(R)-2-methylmalate dehydratase small subunit: leuD (pbN1_07210). Then: (2R,3S)-3-Isopropylmalate <=> 2-Isopropylmaleate + H2O (R04001, EC 4.2.1.33). Catalysed by 3-isopropylmalate/(R)-2-methylmalate dehydratase large subunit: leuC; 3-isopropylmalate/(R)-2-methylmalate dehydratase small subunit: leuD.
3. (2R,3S)-3-Isopropylmalate => 4-Methyl-2-oxopentanoate. (2R,3S)-3-Isopropylmalate + NAD+ <=> (2S)-2-Isopropyl-3-oxosuccinate + NADH + H+ (R04426, EC 1.1.1.85). Catalysed by 3-isopropylmalate dehydrogenase: leuB (pbN1_07200). Then: 4-Methyl-2-oxopentanoate + CO2 <=> (2S)-2-Isopropyl-3-oxosuccinate (R01652). Non-enzymatic.

Reaction sequence 13:
1. D-Glucose 1-phosphate <=> dTDP-glucose. dTTP + D-Glucose 1-phosphate <=> Diphosphate + dTDP-glucose (R02328, EC 2.7.7.24). Catalysed by glucose-1-phosphate thymidylyltransferase: rmlA (pbN1_14720).
2. dTDP-glucose <=> dTDP-4-oxo-6-deoxy-D-glucose. dTDP-glucose <=> dTDP-4-oxo-6-deoxy-D-glucose + H2O (R06513, EC 4.2.1.46). Catalysed by dTDP-glucose 4,6-dehydratase: rmlB (pbN1_14730).
3. dTDP-4-oxo-6-deoxy-D-glucose <=> dTDP-4-dehydro-beta-L-rhamnose (R06514, EC 5.1.3.13). Catalysed by dTDP-4-dehydrorhamnose 3,5-epimerase: rmlC (pbN1_14710).
4. dTDP-4-dehydro-beta-L-rhamnose <=> dTDP-L-rhamnose. dTDP-L-rhamnose + NADP+ <=> dTDP-4-dehydro-beta-L-rhamnose + NADPH + H+ (R02777, EC 1.1.1.133). Catalysed by dTDP-4-dehydrorhamnose reductase: rmlD (pbN1_14700).

Reaction sequence 14:
1. Chorismate <=> Prephenate (R01715, EC 5.4.99.5). Catalysed by chorismate mutase / prephenate dehydratase: pheA (pbN1_29460).
2. Prephenate <=> Phenylpyruvate. Prephenate <=> Phenylpyruvate + H2O + CO2 (R01373, EC 4.2.1.51). Catalysed by chorismate mutase / prephenate dehydratase: pheA.
3. Phenylpyruvate <=> L-Phenylalanine. L-Phenylalanine + 2-Oxoglutarate <=> Phenylpyruvate + L-Glutamate (R00694, EC 2.6.1.57, 2.6.1.9). Catalysed by histidinol-phosphate aminotransferase: hisC1, hisC2; aromatic-amino-acid transaminase: pbN1_03320, pat (pbN1_31180).

Reaction sequence 15:
1. L-Serine <=> O-Acetyl-L-serine. L-Serine + Acetyl-CoA <=> O-Acetyl-L-serine + CoA (R00586, EC 2.3.1.30). Catalysed by serine O-acetyltransferase: pbN1_39390.
2. O-Acetyl-L-serine + Hydrogen sulfide <=> L-Cysteine. O-Acetyl-L-serine + Hydrogen sulfide <=> L-Cysteine + Acetate (R00897, EC 2.5.1.47). Catalysed by cysteine synthase: cysK (pbN1_07670).

Reaction sequence 16:
1. Dimethylallyl diphosphate + Isopentenyl diphosphate <=> Geranyl diphosphate. Dimethylallyl diphosphate + Isopentenyl diphosphate <=> Diphosphate + Geranyl diphosphate (R01658, EC 2.5.1.1). Catalysed by farnesyl diphosphate synthase: pbN1_28800.
2. Geranyl diphosphate + Isopentenyl diphosphate <=> trans,trans-Farnesyl diphosphate. Geranyl diphosphate + Isopentenyl diphosphate <=> Diphosphate + trans,trans-Farnesyl diphosphate (R02003, EC 2.5.1.10). Catalysed by farnesyl diphosphate synthase: pbN1_28800.

This pathway is Biosynthesis of secondary metabolites - Aromatoleum bremense.
KEGG pathway abre01110
Class: Pathway map
